One subsystem of AGORA2 Bifidobacterium animalis lactis V9, a genome-scale metabolic model of Bifidobacterium animalis lactis V9, version 2.01: 10 reactions and 9 genes.

- ATP + 5-Phospho-alpha-D-ribose 1-diphosphate → Diphosphate + 1-(5-Phosphoribosyl)-ATP in the cytosol. ATP phosphoribosyltransferase (EC 2.4.2.17), encoded by 573236.5.peg.805.
- H2O + 1-(5-Phosphoribosyl)-ATP → H+ + Diphosphate + 1-(5-Phosphoribosyl)-AMP in the cytosol. phosphoribosyl-ATP pyrophosphatase (EC 3.6.1.31), encoded by 573236.5.peg.804 and 573236.5.peg.795.
- H2O + 1-(5-Phosphoribosyl)-AMP → 1-(5-Phosphoribosyl)-5-[(5-phosphoribosylamino)methylideneamino]imidazole-4-carboxamide in the cytosol. phosphoribosyl-AMP cyclohydrolase (EC 3.5.4.19), encoded by 573236.5.peg.804 and 573236.5.peg.795.
- 1-(5-Phosphoribosyl)-5-[(5-phosphoribosylamino)methylideneamino]imidazole-4-carboxamide ⇌ 5-[(5-phospho-1-deoxyribulos-1-ylamino)methylideneamino]-1-(5-phosphoribosyl)imidazole-4-carboxamide in the cytosol. 1-(5-phosphoribosyl)-5-[(5-phosphoribosylamino)methylideneamino)imidazole-4-carboxamide isomerase (EC 5.3.1.16), encoded by 573236.5.peg.1235.
- L-glutamine + 5-[(5-phospho-1-deoxyribulos-1-ylamino)methylideneamino]-1-(5-phosphoribosyl)imidazole-4-carboxamide → 5-Amino-1-(5-Phospho-D-ribosyl)imidazole-4-carboxamide + D-erythro-1-(Imidazol-4-yl)glycerol 3-phosphate + L-glutamate + H+ in the cytosol. Imidazole-glycerol-3-phosphate synthase (EC 2.4.2.-), encoded by 573236.5.peg.1236 or 573236.5.peg.979.
- D-erythro-1-(Imidazol-4-yl)glycerol 3-phosphate → H2O + 3-(Imidazol-4-yl)-2-oxopropyl phosphate in the cytosol. imidazoleglycerol-phosphate dehydratase (EC 4.2.1.19), encoded by 573236.5.peg.1238.
- 2-Oxoglutarate + L-Histidinol phosphate ⇌ L-glutamate + 3-(Imidazol-4-yl)-2-oxopropyl phosphate in the cytosol. Histidinol-phosphate aminotransferase (EC 2.6.1.9), encoded by 573236.5.peg.1239.
- H2O + L-Histidinol + 2 NAD+ → 3 H+ + L-histidine + 2 NADH in the cytosol. histidinol dehydrogenase (EC 1.1.1.23), encoded by 573236.5.peg.1240.
- L-Histidinol + NAD+ ⇌ H+ + L-Histidinal + NADH in the cytosol. L-histidinol:NAD+ oxidoreductase, encoded by 573236.5.peg.1240.
- H2O + L-Histidinal + NAD+ → 2 H+ + L-histidine + NADH in the cytosol. L-histidinal:NAD+ oxidoreductase, encoded by 573236.5.peg.1240.

Genes: 573236.5.peg.805, 573236.5.peg.1240, 573236.5.peg.1239, 573236.5.peg.1236, 573236.5.peg.979, 573236.5.peg.1238, 573236.5.peg.804, 573236.5.peg.795, 573236.5.peg.1235

Subsystem: Histidine metabolism